Lactobacillus zymae strain ACA-DC 3411 (Tjmoutinho/Lactobacillus): Pentose phosphate pathway
Organism: Levilactobacillus zymae
15 reactions and 24 genes.
The model file names no subsystems; reactions are grouped by the subsystem or pathway that their identifiers have in BiGG, VMH, KEGG or MetaCyc, so a group may be only a fragment of its pathway.

1. ATP:D-ribose 5-phosphotransferase, EC 2.7.1.15
   ATP + D-Ribose <=> ADP + H+ + ribose-5-phosphate  (cytosol)
   Genes: 267363_._3_._peg_._1022 or 267363_._3_._peg_._177

2. ATP:D-ribose-5-phosphate diphosphotransferase, EC 2.7.6.1
   ATP + ribose-5-phosphate <=> AMP + H+ + PRPP  (cytosol)
   Genes: 267363_._3_._peg_._1015 or 267363_._3_._peg_._508

3. Sedoheptulose-7-phosphate:D-glyceraldehyde-3-phosphate glycolaldehyde transferase, EC 2.2.1.1
   Glyceraldehyde3-phosphate + Sedoheptulose7-phosphate <=> ribose-5-phosphate + D-Xylulose5-phosphate  (cytosol)
   Genes: 267363_._3_._peg_._1023 or 267363_._3_._peg_._859

4. D-Ribose 1,5-phosphomutase, EC 5.4.2.2, 5.4.2.7
   Ribose 1-phosphate <=> ribose-5-phosphate  (cytosol)
   Genes: (267363_._3_._peg_._2149 or 267363_._3_._peg_._833) or 267363_._3_._peg_._913

5. D-Ribulose-5-phosphate 3-epimerase, EC 5.1.3.1
   D-Ribulose5-phosphate <=> D-Xylulose5-phosphate  (cytosol)
   Genes: 267363_._3_._peg_._1444

6. D-Xylulose 5-phosphate D-glyceraldehyde-3-phosphate-lyase (adding phosphate; acetyl-phosphate-forming), EC 4.1.2.22, 4.1.2.9
   Phosphate + D-Xylulose5-phosphate => H2O + Glyceraldehyde3-phosphate + Acetylphosphate  (cytosol)
   Genes: 267363_._3_._peg_._2305 or 267363_._3_._peg_._513 or 267363_._3_._peg_._83

7. sedoheptulose-7-phosphate:D-glyceraldehyde-3-phosphate glyceronetransferase, EC 2.2.1.2
   Glyceraldehyde3-phosphate + Sedoheptulose7-phosphate <=> D-fructose-6-phosphate + D-Erythrose4-phosphate  (cytosol)
   Genes: 267363_._3_._peg_._1187 or 267363_._3_._peg_._1819 or 267363_._3_._peg_._1919

8. 2-deoxy-D-ribose-5-phosphate acetaldehyde-lyase (D-glyceraldehyde-3-phosphate-forming), EC 4.1.2.4
   deoxyribose-5-phosphate <=> Acetaldehyde + Glyceraldehyde3-phosphate  (cytosol)
   Genes: 267363_._3_._peg_._832

9. ATP:2-dehydro-3-deoxy-D-gluconate 6-phosphotransferase, EC 2.7.1.178, 2.7.1.45
   ATP + 2-keto-3-deoxygluconate <=> ADP + H+ + 2-Keto-3-deoxy-6-phosphogluconate  (cytosol)
   Genes: 267363_._3_._peg_._2004 or 267363_._3_._peg_._2175

10. 2-Deoxy-D-ribose 1-phosphate 1,5-phosphomutase, EC 5.4.2.7
   deoxyribose-1-phosphate <=> deoxyribose-5-phosphate  (cytosol)
   Genes: 267363_._3_._peg_._2149 or 267363_._3_._peg_._833

11. Deoxyribokinase, EC 2.7.1.15
   ADP + H+ + deoxyribose-5-phosphate <=> ATP + Thyminose  (cytosol)
   Genes: 267363_._3_._peg_._1022 or 267363_._3_._peg_._177

12. ATP:D-Gluconate 6-phosphotransferase, EC 2.7.1.12
   ATP + GLCN <=> ADP + H+ + 6-Phospho-D-gluconate  (cytosol)
   Genes: 267363_._3_._peg_._848 or 267363_._3_._peg_._848

13. 6-Phospho-D-gluconate:NADP+ 2-oxidoreductase (decarboxylating), EC 1.1.1.351, 1.1.1.44
   NADP + 6-Phospho-D-gluconate => NADPH + CO2 + D-Ribulose5-phosphate  (cytosol)
   Genes: 267363_._3_._peg_._1085 or 267363_._3_._peg_._2430

14. beta-D-Glucose-6-phosphate:NADP+ 1-oxoreductase, EC 1.1.1.49
   NADP + beta-D-Glucose 6-phosphate <=> NADPH + H+ + 6-phospho-D-glucono-1-5-lactone  (cytosol)
   Genes: 267363_._3_._peg_._2425

15. 6-Phospho-D-glucono-1,5-lactone lactonohydrolase, EC 3.1.1.31
   H2O + 6-phospho-D-glucono-1-5-lactone => H+ + 6-Phospho-D-gluconate  (cytosol)
   Genes: 267363_._3_._peg_._1952